Tryptophan Metabolism (SMP0644708, PW685053)

Organism: Vibrio fluvialis I21563
Category: Metabolite Pathway / Metabolic
Propagated by homology from SMP0000835

Description:
The biosynthesis of L-tryptophan begins with L-glutamine interacting with a chorismate through a anthranilate synthase which results in a L-glutamic acid, a pyruvic acid, a hydrogen ion and a 2-aminobenzoic acid. The aminobenzoic acid interacts with a phosphoribosyl pyrophosphate through an anthranilate synthase component II resulting in a pyrophosphate and a N-(5-phosphoribosyl)-anthranilate. The latter compound is then metabolized by an indole-3-glycerol phosphate synthase / phosphoribosylanthranilate isomerase resulting in a 1-(o-carboxyphenylamino)-1-deoxyribulose 5'-phosphate. This compound then interacts with a hydrogen ion through a indole-3-glycerol phosphate synthase / phosphoribosylanthranilate isomerase resulting in the release of carbon dioxide, a water molecule and a (1S,2R)-1-C-(indol-3-yl)glycerol 3-phosphate. The latter compound then interacts with a D-glyceraldehyde 3-phosphate and an Indole. The indole interacts with an L-serine through a tryptophan synthase, β subunit dimer resulting in a water molecule and an L-tryptophan. The metabolism of L-tryptophan starts with L-tryptophan being dehydrogenated by a tryptophanase / L-cysteine desulfhydrase resulting in the release of a hydrogen ion, an Indole and a 2-aminoacrylic acid. The latter compound is isomerized into a 2-iminopropanoate. This compound then interacts with a water molecule and a hydrogen ion spontaneously resulting in the release of an Ammonium and a pyruvic acid. The pyruvic acid then interacts with a coenzyme A through a NAD driven pyruvate dehydrogenase complex resulting in the release of a NADH, a carbon dioxide and an Acetyl-CoA